Secondary transporters in an organism or community that the file does not name
Subsystem of SRR9222294.asm1 (Gibbons-Lab/2021_microbiome_course_data), a genome-scale metabolic model of an organism or community that the file does not name. It holds 12 reactions and 14 genes.
The model file names no subsystems; reactions are grouped by the subsystem or pathway that their identifiers have in BiGG, VMH, KEGG or MetaCyc, so a group may be only a fragment of its pathway.

- 4-aminobenzoate-glutamate [extracellular space] + H+ [extracellular space] -> 4-aminobenzoate-glutamate [cytosol] + H+ [cytosol]. ABG4t2, encoded by k79_143_14 or k79_79_102.
- Calcium [cytosol] + Sodium [extracellular space] <-> Calcium [extracellular space] + Sodium [cytosol]. CAt6, encoded by k79_41_68. Rhea 29255, 29256; MetaNetX MNXR96460.
- Cellobiose [extracellular space] + H+ [extracellular space] -> Cellobiose [cytosol] + H+ [cytosol]. CELBt2, encoded by k79_80_131.
- 2-Dehydro-3-deoxy-D-gluconate [extracellular space] + H+ [extracellular space] -> 2-Dehydro-3-deoxy-D-gluconate [cytosol] + H+ [cytosol]. 2-dehydro-3-deoxy-D-gluconate transport via proton symport, reversible, encoded by k79_180_14. Rhea 29943, 29944; MetaNetX MNXR138207.
- Beta D-Galactose [extracellular space] + H+ [extracellular space] -> Beta D-Galactose [cytosol] + H+ [cytosol]. GALt2_3, encoded by k79_80_131.
- Alpha D-glucose [extracellular space] + H+ [extracellular space] -> Alpha D-glucose [cytosol] + H+ [cytosol]. GLCAt2, encoded by k79_80_131.
- H+ [extracellular space] + L-Malate [cytosol] -> H+ [cytosol] + L-Malate [extracellular space]. MALt3r, encoded by k79_187_3 or k79_76_2.
- H+ [extracellular space] + Sodium [extracellular space] -> H+ [cytosol] + Sodium [cytosol]. NAt6, encoded by k79_143_64 or k79_79_65.
- H+ [extracellular space] + D-Sorbitol [extracellular space] -> H+ [cytosol] + D-Sorbitol [cytosol]. D sorbitol transport in via proton symport, encoded by k79_164_110 or k79_80_131. MetaNetX MNXR104291.
- Uracil [extracellular space] + Xanthine [extracellular space] -> Uracil [cytosol] + Xanthine [cytosol]. XANt3, encoded by k79_41_63.
- L-Aspartate [extracellular space] + Sodium [extracellular space] -> L-Aspartate [cytosol] + Sodium [cytosol]. Major Facilitator(MFS) TCDB:2.A.18.6.3, encoded by k79_143_55 or k79_59_107. MetaNetX MNXR96086.
- Sodium [extracellular space] + Phosphate [extracellular space] -> Sodium [cytosol] + Phosphate [cytosol]. Major Facilitator(MFS) TCDB:2.A.1.14.6, encoded by k79_24_30. MetaNetX MNXR102849.

Genes: k79_143_14, k79_79_102, k79_41_68, k79_80_131, k79_180_14, k79_187_3, k79_76_2, k79_143_64, k79_79_65, k79_164_110, k79_41_63, k79_143_55, k79_59_107, k79_24_30